One subsystem of BovataMiyake (maureencarey/paradigm), a genome-scale metabolic model of an organism or community that the file does not name: 11 reactions and 10 genes.
The model file names no subsystems; reactions are grouped by the subsystem or pathway that their identifiers have in BiGG, VMH, KEGG or MetaCyc, so a group may be only a fragment of its pathway.

- H2O + 0.01 1 Phosphatidyl D myo inositol 3 5 bisphosphate yeast specific -> Phosphate + 0.01 Phosphatidyl 1D myo 3 inositol yeast specific in the cytosol. 1 phosphatidylinositol 3 5 bisphosphate 5 phosphatase  yeast specific, encoded by BOVATA_016590-t37_1-p1 or BOVATA_020260-t37_1-p1.
- ATP + 0.01 Phosphatidyl 1D myo inositol yeast specific -> ADP + H+ + 0.01 Phosphatidyl 1D myo 3 inositol yeast specific in the cytosol. 1 phosphatidylinositol 3 kinase  yeast specific, encoded by BOVATA_013360-t37_1-p1 or BOVATA_028890-t37_1-p1.
- 0.02 Decanoyl-CoA (n-C10:0CoA) + 0.06 Dodecanoyl-CoA (n-C12:0CoA) + Glycerol 3-phosphate + 0.17 Hexadecenoyl-CoA (n-C16:1CoA) + 0.09 Octadecynoyl CoA n C182CoA + 0.24 Octadecenoyl-CoA (n-C18:1CoA) + 0.27 Palmitoyl-CoA (n-C16:0CoA) + 0.05 Stearoyl-CoA (n-C18:0CoA) + 0.1 Tetradecanoyl-CoA (n-C14:0CoA) -> 0.01 1 Acyl sn glycerol 3 phosphate + CoA in the cytosol. Glycerol 3 phosphate acyltransferase  glycerol 3 phosphate   yeast specific, encoded by BOVATA_011970-t37_1-p1.
- CTP + H+ + 0.01 Phosphatidate yeast specific -> 0.01 CDPdiacylglycerol yeast specific + Diphosphate in the cytosol. CDP Diacylglycerol synthetase  yeast specific, encoded by BOVATA_021140-t37_1-p1.
- 0.02 Decanoyl-CoA (n-C10:0CoA) + 0.06 Dodecanoyl-CoA (n-C12:0CoA) + Dihydroxyacetone phosphate + 0.17 Hexadecenoyl-CoA (n-C16:1CoA) + 0.09 Octadecynoyl CoA n C182CoA + 0.24 Octadecenoyl-CoA (n-C18:1CoA) + 0.27 Palmitoyl-CoA (n-C16:0CoA) + 0.05 Stearoyl-CoA (n-C18:0CoA) + 0.1 Tetradecanoyl-CoA (n-C14:0CoA) -> 0.01 1 Acyl glycerone 3 phosphate yeast specific + CoA in the cytosol. Glycerol 3 phosphate acyltransferase  glycerone phosphate   yeast specific, encoded by BOVATA_011970-t37_1-p1.
- ATP + 0.01 Phosphatidyl 1D myo inositol yeast specific -> ADP + H+ + 0.01 Phosphatidyl 1D myo 4 inositol yeast specific in the cytosol. Phosphatidylinositol 4 kinase  yeast specific, encoded by BOVATA_019320-t37_1-p1.
- ATP + 0.01 Phosphatidyl 1D myo 4 inositol yeast specific -> ADP + H+ + 0.01 1 Phosphatidyl D myo inositol 4 5 bisphosphate yeast specific in the cytosol. Phosphatidylinositol 4 phosphate 5 kinase  yeast specfic, encoded by BOVATA_023570-t37_1-p1.
- H2O + 0.01 1 Phosphatidyl D myo inositol 4 5 bisphosphate yeast specific -> Phosphate + 0.01 Phosphatidyl 1D myo 4 inositol yeast specific in the cytosol. 1 phosphatidylinositol 4 5 bisphosphate 5 phosphatase  yeast specific, encoded by BOVATA_016590-t37_1-p1.
- H2O + 0.01 1 Phosphatidyl D myo inositol 4 5 bisphosphate yeast specific -> 0.01 1 2 Diacylglycerol yeast specific + H+ + 1D myo Inositol 1 4 5 trisphosphate in the cytosol. 1 phosphatidylinositol 4 5 bisphosphate phosphodiesterase  yeast specific, encoded by BOVATA_017330-t37_1-p1.
- 0.01 1 2 Diacylglycerol yeast specific + CDPcholine -> CMP + H+ + 0.01 Phosphatidylcholine yeast specific in the cytosol. Diacylglycerol cholinephosphotransferase  yeast specific, encoded by BOVATA_016880-t37_1-p1.
- 0.01 1 2 Diacylglycerol yeast specific + CDPethanolamine -> CMP + H+ + 0.01 Phosphatidylethanolamine yeast specific in the cytosol. Ethanolaminephosphotransferase  yeast specific, encoded by BOVATA_016880-t37_1-p1.

Genes: BOVATA_016590-t37_1-p1, BOVATA_020260-t37_1-p1, BOVATA_013360-t37_1-p1, BOVATA_028890-t37_1-p1, BOVATA_016880-t37_1-p1, BOVATA_011970-t37_1-p1, BOVATA_017330-t37_1-p1, BOVATA_021140-t37_1-p1, BOVATA_023570-t37_1-p1, BOVATA_019320-t37_1-p1

Subsystem: Phospholipid Biosynthesis